One subsystem of S82_minglc_871_04-11-2021 (andreas-wagner-uzh/community-assembly-2022), a genome-scale metabolic model of an organism or community that the file does not name: 3 reactions.
The model file names no subsystems; reactions are grouped by the subsystem or pathway that their identifiers have in BiGG, VMH, KEGG or MetaCyc, so a group may be only a fragment of its pathway.

1. acetylenedicarboxylate carboxy-lyase
   H2O + 2-Butynedioic acid → CO2 + Pyruvate  (cytosol)

2. Acetate:CoA ligase (AMP-forming)
   ATP + Acetate ⇌ PPi + Acetyl adenylate  (cytosol)

3. Pyrophosphate:oxaloacetate carboxy-lyase (transphosphorylating)
   PPi + Oxaloacetate ⇌ Phosphate + CO2 + Phosphoenolpyruvate  (cytosol)

Subsystem: Pyruvate metabolism